Gut microbiome atlas model msp_0364: Valine, leucine and isoleucine biosynthesis
Organism: Intestinimonas butyriciproducens (metagenomic species pangenome msp_0364)
12 reactions.
The model file names no subsystems; reactions are grouped by the subsystem or pathway that their identifiers have in BiGG, VMH, KEGG or MetaCyc, so a group may be only a fragment of its pathway.

1. rxn00735, EC 1.1.1.85
   NADH + CO2 + 2-Oxobutyrate ⇌ NAD + D-erythro-3-Methylmalate  (cytosol)

2. rxn02751
   H2O + Citraconate ⇌ D-erythro-3-Methylmalate  (cytosol)

3. 3-Carboxy-3-hydroxy-4-methylpentanoate 3-methyl-2-oxobutanoate-lyase, EC 2.3.3.13, 4.1.3.12
   H2O + Acetyl-CoA + 3-Methyl-2-oxobutanoate → CoA + H+ + 2-Isopropylmalate  (cytosol)

4. 2-Isopropylmalate hydro-lyase, EC 4.2.1.33
   2-Isopropylmalate ⇌ H2O + 2-Isopropylmaleate  (cytosol)

5. 3-Isopropylmalate hydro-lyase, EC 4.2.1.33
   3-Isopropylmalate ⇌ H2O + 2-Isopropylmaleate  (cytosol)

6. (R)-2-Methylmalate hydro-lyase, EC 4.2.1.35
   D-Citramalate ⇌ H2O + Citraconate  (cytosol)

7. 3-Isopropylmalate:NAD+ oxidoreductase, EC 1.1.1.85
   NAD + 3-Isopropylmalate ⇌ NADH + H+ + 2-isopropyl-3-oxosuccinate  (cytosol)

8. (R)-2,3-Dihydroxy-3-methylbutanoate:NADP+ oxidoreductase, EC 1.1.1.86
   NADPH + H+ + 2-Oxo-3-hydroxyisovalerate → NADP + 2,3-Dihydroxy-isovalerate  (cytosol)

9. 2-aceto-2-hydroxybutanoate synthase, EC 4.1.3.18
   Pyruvate + H+ + 2-Oxobutyrate → CO2 + 2-Aceto-2-hydroxybutanoate  (cytosol)

10. (S)-2-Aceto-2-hydroxybutanoate:NADP+ oxidoreductase (isomerizing), EC 1.1.1.86, 5.4.99.3
   2-Aceto-2-hydroxybutanoate ⇌ (R)-3-Hydroxy-3-methyl-2-oxopentanoate  (cytosol)

11. (R)-2,3-Dihydroxy-3-methylpentanoate:NADP+ oxidoreductase, EC 1.1.1.86
   NADPH + H+ + (R)-3-Hydroxy-3-methyl-2-oxopentanoate → NADP + 2,3-Dihydroxy-3-methylvalerate  (cytosol)

12. (R)-2,3-Dihydroxy-3-methylpentanoate hydro-lyase, EC 4.2.1.9
   2,3-Dihydroxy-3-methylvalerate → H2O + 3MOP  (cytosol)